NAD salvage pathway II (PNC IV cycle) in an organism or community that the file does not name
Subsystem of GCA_900447045.1 (dienerlab/2026_strain_course), a genome-scale metabolic model of an organism or community that the file does not name. It holds 7 reactions and 5 genes.

- H2O + NAD -> 2 H+ + AMP + Nicotinamide ribonucleotide in the cytosol. NAD+ phosphohydrolase (EC 3.6.1.23, 3.6.1.9), encoded by UAWH01000005_1_391 or UAWH01000017_1_21. KEGG R00103; MetaNetX MNXR101861.
- ATP + Nicotinamide ribonucleotide <-> PPi + NAD in the cytosol. ATP:nicotinamide-nucleotide adenylyltransferase (EC 2.7.7.18), encoded by UAWH01000005_1_425. KEGG R00137; MetaNetX MNXR95841.
- H2O + Nicotinamide ribonucleotide -> NH3 + Nicotinate ribonucleotide in the cytosol. Nicotinamide-D-ribonucleotide amidohydrolase (EC 3.5.1.42), encoded by UAWH01000006_1_13. KEGG R02322; MetaNetX MNXR101969.
- ATP + Nicotinate ribonucleotide <-> PPi + Deamido-NAD in the cytosol. ATP:nicotinamide-nucleotide adenylyltransferase (EC 2.7.7.18), encoded by UAWH01000005_1_425. KEGG R03005; MetaNetX MNXR101978.
- NH3 + ATP + Deamido-NAD -> PPi + 2 H+ + NAD + AMP in the cytosol. deamido-NAD+:ammonia ligase (AMP-forming) (EC 6.3.5.1), encoded by UAWH01000005_1_880. KEGG R00189; MetaNetX MNXR101897.
- H2O + ATP + L-Glutamine + Deamido-NAD -> PPi + 2 H+ + NAD + AMP + L-Glutamate in the cytosol. Deamido-NAD+:L-glutamine amido-ligase (AMP-forming) (EC 6.3.5.1), encoded by UAWH01000005_1_880. KEGG R00257; MetaNetX MNXR97678.
- H2O + Deamido-NAD -> 2 H+ + AMP + Nicotinate ribonucleotide in the cytosol. Deamino-NAD+ nucleotidohydrolase (EC 3.6.1.23, 3.6.1.9), encoded by UAWH01000005_1_391 or UAWH01000017_1_21. KEGG R03004; MetaNetX MNXR97624.